Pyruvate metabolism - Paenibacillus polymyxa Sb3-1
KEGG pathway ppoy00620
Organism: Paenibacillus polymyxa Sb3-1 (Prokaryotes > Bacteria > Bacilli > Paenibacillus)
Derived from the reference map by orthology, which does not show that the pathway is active here.
Class: Metabolism > Carbohydrate metabolism

Pyruvate oxidation, pyruvate => acetyl-CoA (module M00307, complete in this genome)
(1) Pyruvate + Thiamin diphosphate => 2-(alpha-Hydroxyethyl)thiamine diphosphate. Pyruvate + Thiamin diphosphate <=> 2-(alpha-Hydroxyethyl)thiamine diphosphate + CO2 (R00014, EC 1.2.4.1). Catalysed by pyruvate dehydrogenase E1 component subunit alpha: RE92_23190; pyruvate dehydrogenase E1 component subunit beta: RE92_23195.
(2) 2-(alpha-Hydroxyethyl)thiamine diphosphate + Enzyme N6-(lipoyl)lysine <=> [Dihydrolipoyllysine-residue acetyltransferase] S-acetyldihydrolipoyllysine + Thiamin diphosphate (R03270, EC 1.2.4.1). Catalysed by pyruvate dehydrogenase E1 component subunit alpha: RE92_23190; pyruvate dehydrogenase E1 component subunit beta: RE92_23195.
(3) [Dihydrolipoyllysine-residue acetyltransferase] S-acetyldihydrolipoyllysine <=> Acetyl-CoA + Enzyme N6-(dihydrolipoyl)lysine. Acetyl-CoA + Enzyme N6-(dihydrolipoyl)lysine <=> CoA + [Dihydrolipoyllysine-residue acetyltransferase] S-acetyldihydrolipoyllysine (R02569, EC 2.3.1.12). Catalysed by pyruvate dehydrogenase E2 component (dihydrolipoyllysine-residue acetyltransferase): RE92_23200.
- Alternative to steps 1-3: Pyruvate => Acetyl-CoA. Pyruvate + CoA + NAD+ <=> Acetyl-CoA + CO2 + NADH + H+ (R00209, EC 1.2.1.104). Catalysed by pyruvate dehydrogenase E1 component subunit alpha: RE92_23190; pyruvate dehydrogenase E1 component subunit beta: RE92_23195; dihydrolipoyl dehydrogenase: RE92_08585, RE92_21740, RE92_23205; pyruvate dehydrogenase E2 component (dihydrolipoyllysine-residue acetyltransferase): RE92_23200. Alternatively: 2 Reduced ferredoxin + Acetyl-CoA + CO2 + 2 H+ <=> 2 Oxidized ferredoxin + Pyruvate + CoA (R01196, EC 1.2.7.1). Catalysed by pyruvate ferredoxin oxidoreductase alpha subunit: RE92_21865; pyruvate ferredoxin oxidoreductase gamma subunit: RE92_21860.
(4) Enzyme N6-(dihydrolipoyl)lysine <=> Enzyme N6-(lipoyl)lysine. Enzyme N6-(dihydrolipoyl)lysine + NAD+ <=> Enzyme N6-(lipoyl)lysine + NADH + H+ (R07618, EC 1.8.1.4). Catalysed by dihydrolipoyl dehydrogenase: RE92_08585, RE92_21740, RE92_23205.

Phosphate acetyltransferase-acetate kinase pathway, acetyl-CoA => acetate (module M00579, complete in this genome)
(1) Acetyl-CoA <=> Acetyl phosphate. Acetyl-CoA + Orthophosphate <=> CoA + Acetyl phosphate (R00230, EC 2.3.1.8). Catalysed by putative phosphotransacetylase: RE92_02005.
(2) Acetyl phosphate <=> Acetate. ATP + Acetate <=> ADP + Acetyl phosphate (R00315, EC 2.7.2.1). Catalysed by acetate kinase: RE92_22325.

CAM (Crassulacean acid metabolism), dark (module M00168, complete in this genome)
(1) Phosphoenolpyruvate + CO2 => Oxaloacetate. Orthophosphate + Oxaloacetate <=> H2O + Phosphoenolpyruvate + CO2 (R00345, EC 4.1.1.31). Catalysed by phosphoenolpyruvate carboxylase: RE92_15115.
(2) Oxaloacetate <=> (S)-Malate. (S)-Malate + NAD+ <=> Oxaloacetate + NADH + H+ (R00342, EC 1.1.1.37). Catalysed by malate dehydrogenase: RE92_03870.

Further reactions
- Phosphoenolpyruvate => Pyruvate. ATP + Pyruvate <=> ADP + Phosphoenolpyruvate (R00200, EC 2.7.1.40). Catalysed by pyruvate kinase: RE92_03930, RE92_10235.
- Acetyl-CoA + Formate <=> Pyruvate. Acetyl-CoA + Formate <=> CoA + Pyruvate (R00212, EC 2.3.1.54). Catalysed by formate C-acetyltransferase: RE92_21480.
- Acetate <=> Acetyl adenylate. ATP + Acetate <=> Diphosphate + Acetyl adenylate (R00316, EC 6.2.1.1). Catalysed by acetyl-CoA synthetase: RE92_00440, RE92_21110.
- Acetyl adenylate <=> Acetyl-CoA. Acetyl adenylate + CoA <=> AMP + Acetyl-CoA (R00236, EC 6.2.1.1). Catalysed by acetyl-CoA synthetase: RE92_00440, RE92_21110.
- Acetyl-CoA => Acetoacetyl-CoA. 2 Acetyl-CoA <=> CoA + Acetoacetyl-CoA (R00238, EC 2.3.1.9). Catalysed by acetyl-CoA C-acetyltransferase: RE92_05825.
- Acetyl-CoA => (R)-2-Hydroxybutane-1,2,4-tricarboxylate. Acetyl-CoA + H2O + 2-Oxoglutarate <=> (R)-2-Hydroxybutane-1,2,4-tricarboxylate + CoA (R00271, EC 2.3.3.14). Catalysed by homocitrate synthase NifV: RE92_06730.
- (S)-Malate <=> Pyruvate. (S)-Malate + NAD+ <=> Pyruvate + CO2 + NADH + H+ (R00214, EC 1.1.1.38). Catalysed by malate dehydrogenase (oxaloacetate-decarboxylating): RE92_05145, RE92_17570, RE92_20110, RE92_20955.
- Pyruvate => Acetate. Pyruvate + Ubiquinone + H2O <=> Acetate + Ubiquinol + CO2 (R03145, EC 1.2.5.1). Catalysed by pyruvate dehydrogenase (quinone): RE92_01665.
- Acetyl-CoA => Malonyl-CoA. ATP + Acetyl-CoA + HCO3- <=> ADP + Orthophosphate + Malonyl-CoA (R00742, EC 6.4.1.2). Catalysed by acetyl-CoA carboxylase, biotin carboxylase subunit: RE92_21620; acetyl-CoA carboxylase carboxyl transferase subunit alpha: RE92_03935; acetyl-CoA carboxylase carboxyl transferase subunit beta: RE92_03940; acetyl-CoA carboxylase biotin carboxyl carrier protein: RE92_21615.
- Acetyl-CoA => alpha-Isopropylmalate. alpha-Isopropylmalate + CoA <=> Acetyl-CoA + 3-Methyl-2-oxobutanoic acid + H2O (R01213, EC 2.3.3.13). Catalysed by 2-isopropylmalate synthase: RE92_03255, RE92_04800, RE92_23665.
- Phosphoenolpyruvate => Pyruvate. Nucleoside triphosphate + Pyruvate <=> NDP + Phosphoenolpyruvate (R02320, EC 2.7.1.40). Catalysed by pyruvate kinase: RE92_03930, RE92_10235.
- (S)-Malate <=> Fumarate. (S)-Malate <=> Fumarate + H2O (R01082, EC 4.2.1.2). Catalysed by fumarate hydratase, class II: RE92_23670.
- (S)-Malate <=> Oxaloacetate. (S)-Malate + FAD <=> Oxaloacetate + FADH2 (R01257, EC 1.1.5.4). Catalysed by malate dehydrogenase (quinone): RE92_12105.
- (S)-Lactate <=> Pyruvate. (S)-Lactate + NAD+ <=> Pyruvate + NADH + H+ (R00703, EC 1.1.1.27). Catalysed by L-lactate dehydrogenase: ldh (RE92_09445), RE92_23580.
- Ethanol <=> Acetaldehyde. Ethanol + NADP+ <=> Acetaldehyde + NADPH + H+ (R00746, EC 1.1.1.2). Catalysed by alcohol dehydrogenase (NADP+): RE92_06890.
- Acetaldehyde <=> Acetyl-CoA. Acetaldehyde + CoA + NAD+ <=> Acetyl-CoA + NADH + H+ (R00228, EC 1.2.1.10). Catalysed by acetaldehyde dehydrogenase / alcohol dehydrogenase: RE92_21475.
- Acetaldehyde <=> Acetate. Acetaldehyde + NAD+ + H2O <=> Acetate + NADH + H+ (R00710, EC 1.2.1.3). Catalysed by aldehyde dehydrogenase (NAD+): RE92_11300.
- Ethanol <=> Acetaldehyde. Ethanol + NAD+ <=> Acetaldehyde + NADH + H+ (R00754, EC 1.1.1.1). Catalysed by S-(hydroxymethyl)glutathione dehydrogenase / alcohol dehydrogenase: RE92_12390; acetaldehyde dehydrogenase / alcohol dehydrogenase: RE92_21475; alcohol dehydrogenase, propanol-preferring: RE92_00075, adhP (RE92_10275).
- (R)-S-Lactoylglutathione => (R)-Lactate. (R)-S-Lactoylglutathione + H2O <=> Glutathione + (R)-Lactate (R01736, EC 3.1.2.6). Catalysed by hydroxyacylglutathione hydrolase: RE92_16115.
- Methylglyoxal <=> (S)-Lactaldehyde. (S)-Lactaldehyde + NADP+ <=> Methylglyoxal + NADPH + H+ (R02260, EC 1.1.1.283). Catalysed by methylglyoxal/glyoxal reductase: RE92_07655, RE92_10260.

Compounds on the reference map, across all species
Pyruvate; Acetyl-CoA; Acetate; Oxaloacetate; Succinate; Formate; Thiamin diphosphate; Phosphoenolpyruvate; Malonyl-CoA; Acetaldehyde; Fumarate; (S)-Malate; (S)-Lactate; Acetyl phosphate; (R)-Lactate; Acetoacetyl-CoA; (S)-Lactaldehyde; Ethanol; Methylglyoxal; (R)-Lactaldehyde; (R)-2-Hydroxybutane-1,2,4-tricarboxylate; (R)-2-Ethylmalate; alpha-Isopropylmalate; Acetylenedicarboxylate; (R)-S-Lactoylglutathione; 2-Hydroxyethylenedicarboxylate; 2-(alpha-Hydroxyethyl)thiamine diphosphate; Acetyl adenylate; 2-Propylmalate; Enzyme N6-(lipoyl)lysine; Enzyme N6-(dihydrolipoyl)lysine; [Dihydrolipoyllysine-residue acetyltransferase] S-acetyldihydrolipoyllysine

Modules complete in this genome
- Phosphate acetyltransferase-acetate kinase pathway, acetyl-CoA => acetate (M00579)
- CAM (Crassulacean acid metabolism), dark (M00168)
- Pyruvate oxidation, pyruvate => acetyl-CoA (M00307)

Related pathways
- Glycolysis / Gluconeogenesis; Citrate cycle (TCA cycle); Fatty acid biosynthesis; Alanine, aspartate and glutamate metabolism; Glycine, serine and threonine metabolism; Valine, leucine and isoleucine biosynthesis; Lysine biosynthesis; Glyoxylate and dicarboxylate metabolism; Propanoate metabolism; Butanoate metabolism; Nicotinate and nicotinamide metabolism
